SRR9206035.asm1 (Gibbons-Lab/2021_microbiome_course_data), a genome-scale metabolic model of an organism or community that the file does not name: subsystems with one or two reactions
The model file names no subsystems; reactions are grouped by the subsystem or pathway that their identifiers have in BiGG, VMH, KEGG or MetaCyc, so a group may be only a fragment of its pathway.

Alternate Carbon
1. 1,3-propanediol dehydrogenase
   H+ + L-Lactaldehyde + Nicotinamide adenine dinucleotide phosphate - reduced ⇌ 1,3-Propanediol + Nicotinamide adenine dinucleotide phosphate  (cytosol)
   Genes: k141_33_54
2. Manose epimerase
   D-Mannose ⇌ D-Glucose  (cytosol)

Pantothenate and CoA biosynthesis
1. 2-dehydropantoate formaldehyde-lyase (3-methyl-2-oxobutanoate-forming), EC 2.1.2.11, 4.1.2.12
   2-Dehydropantoate ⇌ 3-Methyl-2-oxobutanoate + Formaldehyde  (cytosol)
   Genes: k141_63_76
2. Pantoate---beta-alanine ligase, EC 6.3.2.1
   Beta-Alanine + ATP + (R)-Pantoate → AMP + H+ + (R)-Pantothenate + Diphosphate  (cytosol)
   Genes: k141_33_95

Urea cycle and metabolism of amino groups
1. 4-Aminobutyraldehyde:NAD+ oxidoreductase, EC 1.2.1.3
   4-Aminobutanal + H2O + Nicotinamide adenine dinucleotide phosphate ⇌ 4-Aminobutanoate + 2 H+ + Nicotinamide adenine dinucleotide phosphate - reduced  (cytosol)

Transport of unknown mechanism
1. 4 Aminobenzoate mitochondrial transport via diffusion
   4-Aminobenzoate [cytosol] ⇌ 4-Aminobenzoate [extracellular space]
2. IBTOLt
   Isobutanol [cytosol] → Isobutanol [extracellular space]

PHB byosynthesis
1. Acetoacetyl CoA reductase, EC 1.1.1.36
   Acetoacetyl-CoA + H+ + Nicotinamide adenine dinucleotide phosphate - reduced ⇌ (R)-3-Hydroxybutyryl-CoA + Nicotinamide adenine dinucleotide phosphate  (cytosol)
   Genes: k141_45_57

Aminosugars metabolism
1. Phosphoacetylglucosamine mutase, EC 5.4.2.3
   N-Acetyl-D-glucosamine 6-phosphate ⇌ N-Acetyl-D-glucosamine 1-phosphate  (cytosol)

Alternate Carbon, Butanediol Metabolism
1. Acetoin dehydrogenase
   R Acetoin + Coenzyme A + Nicotinamide adenine dinucleotide → Acetaldehyde + Acetyl-CoA + H+ + Nicotinamide adenine dinucleotide - reduced  (cytosol)
   Genes: k141_62_171

Amino acid metabolism: Cysteine and Methionine metabolism
1. O-aceytlhomoserine thiol lyase
   O Acetyl L homoserine + Hydrogen sulfide → Acetate + L-Homocysteine + H+  (cytosol)
   Genes: k141_62_125

IMP Biosynthesis
1. Phosphoribosylaminoimidazole carboxylase, EC 4.1.1.21
   5-amino-1-(5-phospho-D-ribosyl)imidazole + CO2 ⇌ 5-amino-1-(5-phospho-D-ribosyl)imidazole-4-carboxylate + H+  (cytosol)
   Genes: k141_22_21 or k141_22_22 or (k141_22_21 and k141_22_22)

Glycerolipid metabolism
1. Alcohol dehydrogenase  glycerol  NADP, EC 1.1.1.2, 1.1.1.21, 1.1.1.372, 1.1.1.72
   D-Glyceraldehyde + H+ + Nicotinamide adenine dinucleotide phosphate - reduced ⇌ Glycerol + Nicotinamide adenine dinucleotide phosphate  (cytosol)
   Genes: k141_22_87 or k141_32_213 or k141_32_96

Ubiquinone Biosynthesis
1. S-adenosylmethione:2-demthylmenaquinone methyltransferase (menaquinone 8)
   2-Demethylmenaquinone 8 + S-Adenosyl-L-methionine + H+ → S-Adenosyl-L-homocysteine + Menaquinol 8  (cytosol)
   Genes: k141_32_405

beta-Alanine metabolism
1. Nalpha-(beta-alanyl)-L-histidine hydrolase IR
   L-Carnosine + H2O → Beta-Alanine + L-Histidine  (cytosol)
   Genes: k141_62_20 or k141_62_232 or k141_63_48
2. B alanine pyruvate aminotransferase, EC 2.6.1.18
   Beta-Alanine + Pyruvate ⇌ L-Alanine + Malonate semialdehyde  (cytosol)

Cofactor and Prosthetic Group Biosynthesis, Pantothenate and CoA Biosynthesis
1. ATP:pantetheine-4'-phosphate adenylyltransferase, EC 2.7.7.3
   ATP + H+ + Pantetheine 4'-phosphate → Dephospho-CoA + Diphosphate  (cytosol)
   Genes: k141_49_133

Sulfur metabolism
1. Adenosine 5'-phosphosulfate reductase;, EC 1.8.4.10
   Adenosine 5'-phosphosulfate + Reduced thioredoxin → AMP + 2 H+ + Sulfite + Oxidized thioredoxin  (cytosol)
   Genes: k141_62_36
2. Metanesulfonate reductase  NADPH2, EC 1.8.2.2
   Methanethiol + 3 H2O + 3 Nicotinamide adenine dinucleotide phosphate ⇌ 4 H+ + Methanesulfonate + 3 Nicotinamide adenine dinucleotide phosphate - reduced  (cytosol)

Urea cycle/amino group metabolism
1. Arginase, EC 3.5.3.1
   L-Arginine + H2O → Ornithine + Urea  (cytosol)
   Genes: k141_22_181

Nicotinate and nicotinamide metabolism
1. L-aspartate oxidase, EC 1.4.1.21
   L-Aspartate + Nicotinamide adenine dinucleotide → 2 H+ + Iminoaspartate + Nicotinamide adenine dinucleotide - reduced  (cytosol)
   Genes: k141_25_229
2. L-aspartate oxidase, EC 1.4.1.21
   L-Aspartate + Nicotinamide adenine dinucleotide phosphate → 2 H+ + Iminoaspartate + Nicotinamide adenine dinucleotide phosphate - reduced  (cytosol)
   Genes: k141_25_229

Cell Envelope Biosynthesis, Cellulose Metabolism
1. Beta glucosidase  periplasmic
   Cellobiose + H2O → 2 D-Glucose  (periplasm)
   Genes: k141_25_109

ROS Detoxification
1. Catalase, EC 1.11.1.21, 1.11.1.6
   2 Hydrogen peroxide → 2 H2O + O2  (cytosol)
   Genes: k141_32_416 or k141_63_38
2. Superoxide dismutase, EC 1.15.1.1
   2 H+ + 2 Superoxide anion → Hydrogen peroxide + O2  (cytosol)
   Genes: k141_25_290

Other Amino Acid Metabolism
1. Choline dehydrogenase, EC 1.1.1.1
   Choline + Nicotinamide adenine dinucleotide → Betaine aldehyde + H+ + Nicotinamide adenine dinucleotide - reduced  (cytosol)
   Genes: k141_22_87 or k141_32_213

Other function
1. Choline dehydrogenase  FAD dependent, EC 1.1.99.1
   Choline + Flavin adenine dinucleotide oxidized → Betaine aldehyde + Flavin adenine dinucleotide reduced  (cytosol)
   Genes: k141_32_213

Membrane bioenergetics
1. Menaquinol oxidase  71 protons
   2 H+ [cytosol] + Menaquinol 7 [cytosol] + 0.5 O2 [cytosol] → H2O [cytosol] + 2 H+ [extracellular space] + Menaquinone 7 [cytosol]
   Genes: k141_22_145 or (k141_22_145 and k141_22_146)

Energy Metabolism
1. Menaquinone:FAD oxidoreductase
   Flavin adenine dinucleotide reduced + Menaquinone 8 → Flavin adenine dinucleotide oxidized + Menaquinol 8  (cytosol)
   Genes: k141_21_155 or (k141_21_155 and k141_21_156)
2. Hydrogenase (menaquinone8: 2 protons)
   Hydrogen [cytosol] + 2 H+ [cytosol] + Menaquinone 8 [cytosol] → 2 H+ [extracellular space] + Menaquinol 8 [cytosol]
   Genes: k141_10_55

Cholesterol metabolism
1. Farnesyltranstransferase, EC 2.5.1.29
   Farnesyl diphosphate + Isopentenyl diphosphate → Geranylgeranyl diphosphate + Diphosphate  (cytosol)
   Genes: k141_26_117 or k141_32_298 or k141_42_16

Glucan Metabolism
1. Glucan hydrolysis by beta-1,4- and beta-1,3 glucosidase
   Beta-1,3/1,4-glucan (Barley, n=4, Glc beta1->3,4 Glc) + 3 H2O → 4 D-Glucose  (cytosol)
   Genes: k141_25_109 or k141_65_68
2. Glucan hydrolysis by beta-1,4- and beta-1,3 glucosidase
   Beta-1,3/1,4-glucan (Barley, n=6, Glc beta1->3,4 Glc) + 5 H2O → 6 D-Glucose  (cytosol)
   Genes: k141_25_109 or k141_65_68

Putative Transporters
1. 4-aminobutyrate/glutamate antiport
   4-Aminobutanoate [cytosol] + L-Glutamate [extracellular space] ⇌ 4-Aminobutanoate [extracellular space] + L-Glutamate [cytosol]
   Genes: k141_25_341

Glyoxylate Metabolism
1. Glycolate dehydrogenase (NAD), EC 1.1.1.26, 1.1.1.29, 1.1.1.79
   Glyoxylate + H+ + Nicotinamide adenine dinucleotide - reduced → Glycolate + Nicotinamide adenine dinucleotide  (cytosol)
   Genes: k141_21_55

Photorespiration/Glyoxylate Degredation
1. Gylcine dehydrogenase (deamidating)
   Glyoxylate + H+ + Nicotinamide adenine dinucleotide - reduced + Ammonium → Glycine + H2O + Nicotinamide adenine dinucleotide  (cytosol)
   Genes: k141_62_228

Glutathione metabolism
1. Glutathione peridoxase, EC 1.11.1.9
   2 Reduced glutathione + Hydrogen peroxide → Oxidized glutathione + 2 H2O  (cytosol)
   Genes: k141_26_121 or k141_62_152

Teichoic acid biosynthesis
1. Trans-hexaprenyltranstransferase, EC 2.5.1.-
   All trans Hexaprenyl diphosphate + Isopentenyl diphosphate → All-trans-Heptaprenyl diphosphate + Diphosphate  (cytosol)
   Genes: k141_32_298

Sulfite metabolism
1. 3-Mercaptopyruvate:Cyanide Sulfurtransferase
   Mercaptopyruvate + Sulfite → Pyruvate + Thiosulfate  (cytosol)

Citrate cycle (TCA cycle)
1. Isocitrate dehydrogenase (NAD), EC 1.1.1.286, 1.1.1.41
   Isocitrate + Nicotinamide adenine dinucleotide ⇌ 2-Oxoglutarate + CO2 + Nicotinamide adenine dinucleotide - reduced  (cytosol)
   Genes: k141_64_34

Fatty acid elongation
1. B-ketoacyl synthetase (palmitate, n-C16:0), EC 2.3.1.41, 2.3.1.85
   Acetyl-CoA + 20 H+ + 7 Malonyl CoA + 14 Nicotinamide adenine dinucleotide phosphate - reduced → 7 CO2 + 8 Coenzyme A + 6 H2O + Hexadecanoate (n-C16:0) + 14 Nicotinamide adenine dinucleotide phosphate  (cytosol)
   Genes: (k141_25_352 and k141_8_8) or (k141_33_165 and k141_45_57 and k141_8_8) or (k141_25_352 and k141_32_403 and k141_33_165 and k141_45_57 and k141_8_8)

Laminarine Metabolism
1. Laminaribiase
   H2O + Laminaribiose → 2 D-Glucose  (cytosol)
   Genes: k141_25_109 or k141_65_68

Lysine metabolism
1. Lysine racemase, EC 5.1.1.5, 5.1.1.9
   L-Lysine ⇌ D-Lysine  (cytosol)
   Genes: k141_65_40

Mannan Metabolism
1. Mannase
   H2O + Mannotriose (beta-1,4) → D-Mannose + Mannobiose (beta-1,4)  (cytosol)
   Genes: k141_11_17
2. Mannase
   H2O + Mannobiose (beta-1,4) → 2 D-Mannose  (cytosol)
   Genes: k141_11_17

Cofactor and Prosthetic Group Biosynthesis, Terpenoid backbone biosynthesis
1. 2-C-methyl-D-erythritol 4-phosphate cytidylyltransferase
   2-C-methyl-D-erythritol 4-phosphate + CTP + H+ → 4-(cytidine 5'-diphospho)-2-C-methyl-D-erythritol + Diphosphate  (cytosol)
   Genes: k141_33_102

Inositol phosphate metabolism
1. Myo Inositol 1 phosphate synthase, EC 5.5.1.4
   D-Glucose 6-phosphate → 1D-myo-Inositol 1-phosphate  (cytosol)

Cofactor biosynthesis: Folate biosynthesis
1. 5, 10 methylenetetrahydrofolate reductase NADPH, EC 1.5.1.20
   2 H+ + 5,10-Methylenetetrahydrofolate + Nicotinamide adenine dinucleotide phosphate - reduced → 5-Methyltetrahydrofolate + Nicotinamide adenine dinucleotide phosphate  (cytosol)
   Genes: k141_49_46 or k141_49_47

Other
1. Ammomnium proton dissociation
   H+ + Ammonia ⇌ Ammonium  (cytosol)
   Genes: none (spontaneous)

NO3 transport
1. Nitrate transport, extracellular
   Nitrate [extracellular space] ⇌ Nitrate [cytosol]

Biomass and maintenance functions
1. Nucleoside-triphosphatase (ATP), EC 3.6.1.15, 3.6.1.3, 3.6.1.5, 3.6.1.8, 3.6.3.1, 3.6.3.10, 3.6.3.11, 3.6.3.12, 3.6.3.14, 3.6.3.15, 3.6.3.16, 3.6.3.17, 3.6.3.18, 3.6.3.19, 3.6.3.2, 3.6.3.20, 3.6.3.21, 3.6.3.22, 3.6.3.23, 3.6.3.24, 3.6.3.25, 3.6.3.26, 3.6.3.27, 3.6.3.28, 3.6.3.29, 3.6.3.3, 3.6.3.30, 3.6.3.31, 3.6.3.32, 3.6.3.33, 3.6.3.34, 3.6.3.35, 3.6.3.36, 3.6.3.37, 3.6.3.38, 3.6.3.39, 3.6.3.4, 3.6.3.40, 3.6.3.41, 3.6.3.42, 3.6.3.43, 3.6.3.44, 3.6.3.46, 3.6.3.47, 3.6.3.48, 3.6.3.49, 3.6.3.5, 3.6.3.50, 3.6.3.51, 3.6.3.52, 3.6.3.53, 3.6.3.54, 3.6.3.6, 3.6.3.7, 3.6.3.8, 3.6.3.9, 3.6.4.1, 3.6.4.10, 3.6.4.11, 3.6.4.12, 3.6.4.13, 3.6.4.2, 3.6.4.3, 3.6.4.4, 3.6.4.5, 3.6.4.6, 3.6.4.7, 3.6.4.8, 3.6.4.9
   ATP + H2O → ADP + H+ + Phosphate  (cytosol)
   Genes: k141_21_209 or k141_38_15
2. ATP maintenance requirement, EC 3.6.1.15, 3.6.1.3, 3.6.1.5
   ATP + H2O → ADP + H+ + Phosphate  (cytosol)

Nitrite metabolism
1. NTRARz
   Nitrate + Reduced thioredoxin → H2O + Nitrite + Oxidized thioredoxin  (cytosol)
   Genes: k141_26_121

Ubiquinone and other terpenoid-quinone biosynthesis
1. R05611
   All-trans-Heptaprenyl diphosphate + Isopentenyl diphosphate → All-trans-Octaprenyl diphosphate + Diphosphate  (cytosol)

Vitamin B6 metabolism
1. P52O
   2-Oxoglutarate + Pyridoxamine 5'-phosphate → D-Glutamate + Pyridoxal 5'-phosphate  (cytosol)

Gluconeogenesis
1. Pyruvate dehydrogenase (lipoamide), EC 1.2.4.1
   H+ + Lipoamide + Pyruvate → S-Acetyldihydrolipoamide + CO2  (cytosol)
   Genes: k141_62_171
2. Pyruvate dehydrogenase (dihydrolipoamide) reversible, EC 2.3.1.12, 2.3.1.168
   S-Acetyldihydrolipoamide + Coenzyme A ⇌ Acetyl-CoA + Dihydrolipoamide  (cytosol)

Aromatic Compounds Degradation, Phenylacetyl CoA Catabolom
1. Phenethylamine pqq  oxidoreductase  deaminating
   H2O + Phenethylamine + Pyrroloquinoline-quinone → Ammonium + Phenylacetaldehyde + Reduced pyrroloquinoline-quinone  (periplasm)

Vitamins and Cofactor Biosynthesis
1. Phosphopantothenate-cysteine ligase, EC 6.3.2.5
   D-4'-Phosphopantothenate + CTP + L-Cysteine → N-((R)-4-Phosphopantothenoyl)-L-cysteine + CDP + H+ + Phosphate  (cytosol)
   Genes: k141_25_247

CoA Biosynthesis
1. 4'-Phosphopantothenate:L-cysteine ligase, EC 6.3.2.5
   D-4'-Phosphopantothenate + ATP + L-Cysteine → N-((R)-4-Phosphopantothenoyl)-L-cysteine + AMP + H+ + Diphosphate  (cytosol)
   Genes: k141_25_247

Translation
1. Pseudouridylate synthase
   Alpha-D-Ribose 5-phosphate + Uracil → H2O + Pseudouridine 5 phosphate  (cytosol)
   Genes: k141_26_16

PEP-dependent transporter
1. D-sorbitol transport via PEP:Pyr PTS
   Phosphoenolpyruvate [cytosol] + D-Sorbitol [extracellular space] → Pyruvate [cytosol] + D-Sorbitol 6-phosphate [cytosol]
   Genes: k141_45_62

Glycogen and sucrose metabolism
1. Sucrose phosphate synthase, EC 2.4.1.14
   D-Fructose 6-phosphate + UDPglucose → H+ + Sucrose 6-phosphate + UDP  (cytosol)
   Genes: k141_25_3

Thiamine metabolism
1. Thiamine diphosphokinase, EC 2.7.6.2
   ATP + Thiamin → AMP + H+ + Thiamine diphosphate  (cytosol)

Tryptophan metabolism
1. Tryptophan transaminase, EC 2.6.1.27
   2-Oxoglutarate + L-Tryptophan ⇌ L-Glutamate + Indolepyruvate  (cytosol)
   Genes: k141_21_30 or k141_22_157

Aminosugar metabolism
1. UDP-N-acetyl-D-glucosamine 2-epimerase (Hydrolysis), EC 3.2.1.183, 5.1.3.14, 5.1.3.7
   H2O + UDP-N-acetyl-D-glucosamine ⇌ N-Acetyl-D-mannosamine + H+ + UDP  (cytosol)
   Genes: k141_26_51 or k141_32_336
2. UDP-N-acetylglucosamine 4-epimerase, EC 5.1.3.2, 5.1.3.7
   UDP-N-acetyl-D-glucosamine ⇌ UDP-N-acetyl-D-galactosamine  (cytosol)
   Genes: k141_26_51 or k141_32_69

Peptidoglycan Metabolism
1. UDP-N-acetylglucosamine-N-acetylmuramyl-(pentapeptide)pyrophosphoryl-undecaprenol N-acetylglucosamine transferase, EC 2.4.1.227
   Undecaprenyl-diphospho-N-acetylmuramoyl-L-alanyl-gamma-D-glutamyl-L-lysyl-D-alanyl-D-alanine + UDP-N-acetyl-D-glucosamine → H+ + Undecaprenyl-diphospho-N-acetylmuramoyl-(N-acetylglucosamine)-L-alanyl-gamma-D-glutamyl-L-lysyl-D-alanyl-D-alanine + UDP  (cytosol)
   Genes: k141_32_279